AGORA2 Helicobacter pylori F57: O-glycan degradation
Organism: Helicobacter pylori F57
4 reactions and 1 gene.
Reactions are grouped by the subsystem they have in other AGORA2 strains.

- CMP-N-acetyl-beta-neuraminate(2-) + ganglioside GM1 <=> CMP + GD1b + H+ in the cytoplasm. GD1b synthase, encoded by HPF57_RS04755.
- N-Acetyl-D-galactosaminyl-1,4-beta-N-acetylneuraminyl-2,3-alpha-D- galactosyl-1,4-beta-D-glucosylceramide + CMP-N-acetyl-beta-neuraminate(2-) <=> CMP + GD2 + H+ in the cytoplasm. GD2 synthase, encoded by HPF57_RS04755.
- CMP-N-acetyl-beta-neuraminate(2-) + GT1a <=> CMP + GQ1 + H+ in the cytoplasm. GQ1 synthase, encoded by HPF57_RS04755.
- CMP-N-acetyl-beta-neuraminate(2-) + N-acetylneuraminosyl-D-galactosyl-N-acetyl-D-galactosaminyl-(N-acetylneuraminosyl)-D-galactosyl-D-glucosylceramide dianion <=> CMP + GT1b + H+ in the cytoplasm. GT1b synthase, encoded by HPF57_RS04755.